Path2Models BMID000000142681: Linoleic acid metabolism
Organism: Escherichia coli (strain ATCC 33849 / DSM 4235 / NCIB 12045 / K12 / DH1)
1 reaction and 1 gene.
The model assigns no subsystems; reactions are grouped by the KEGG pathway of their KEGG reaction, so a group may be only a fragment of its pathway. Arrows are two-way because the pipeline did not curate directions.

1. Phosphatidylcholine 2-acylhydrolase, EC 3.1.1.4
   linoleate + 1-acylglycerophosphocholine <=> a 1,2-diacyl-sn-glycero-3-phosphocholine + H2O  (intracellular)
   Genes: ECDH1ME8569_3700
   KEGG R07064